De Novo Triacylglycerol Biosynthesis TG(i-20:0/i-16:0/i-17:0) (SMP0103920, PW104960)

Organism: Mus musculus
Category: Metabolic

Description:
A triglyceride (TG, triacylglycerol, TAG, or triacylglyceride) is an ester derived from glycerol and three fatty acids. Triglycerides are the main constituents of body fat in humans and other animals, as well as vegetable fat. They are also present in the blood to enable the bidirectional transference of adipose fat and blood glucose from the liver, and are a major component of human skin oils (Wikipedia). De novo biosynthesis of triglycerides is also known as the phosphatidic acid pathway, and it is mainly associated with the liver and adipose tissue. All membrane-localized enzymes are coloured dark green in the image. First, dihydroxyacetone phosphate (or glycerone phosphate) from glycolysis is used by the cytosolic enzyme glycerol-3-phosphate dehydrogenase [NAD(+)] to synthesize sn-glycerol 3-phosphate. Second, the mitochondrial outer membrane enzyme glycerol-3-phosphate acyltransferase esterifies an acyl-group to the sn-1 position of sn-glycerol 3-phosphate to form 1-acyl-sn-glycerol 3-phosphate (lysophosphatidic acid or LPA). The next three steps are localized to the endoplasmic reticulum membrane. The enzyme 1-acyl-sn-glycerol-3-phosphate acyltransferase converts LPA into phosphatidic acid (1,2-diacyl-sn-glycerol 3-phosphate) by esterifying an acyl-group to the sn-2 position of the glycerol backbone. Next, magnesium-dependent phosphatidate phosphatase catalyzes the conversion of phosphatidic acid into diacylglycerol. Last, the enzyme diacylglycerol O-acyltransferase synthesizes triacylglycerol from diacylglycerol and a fatty acyl-CoA.

Reactions and transport:
1. NADH + Dihydroxyacetone phosphate + Hydrogen Ion => NAD + Glycerol 3-phosphate; catalysed by Glycerol-3-phosphate dehydrogenase [NAD(+)], cytoplasmic (Gpd1)
2. Isoeicosanoyl-CoA + Glycerol 3-phosphate => Coenzyme A + LPA(i-20:0/0:0); catalysed by Glycerol-3-phosphate acyltransferase 1, mitochondrial (Gpam)
3. Transport: LPA(i-20:0/0:0) [Mitochondrial Outer Membrane] => LPA(i-20:0/0:0) [Endoplasmic Reticulum Membrane]
4. LPA(i-20:0/0:0) + Isohexadecanoyl-CoA => Coenzyme A + PA(i-20:0/i-16:0); catalysed by 1-acyl-sn-glycerol-3-phosphate acyltransferase beta (Agpat2)
5. Water + PA(i-20:0/i-16:0) => DG(i-20:0/i-16:0/0:0) + Phosphate; catalysed by Phosphatidate phosphatase LPIN1 (Lpin1)
6. DG(i-20:0/i-16:0/0:0) + Isoheptadecanoyl-CoA => Coenzyme A + TG(i-20:0/i-16:0/i-17:0); catalysed by Diacylglycerol O-acyltransferase 1 (Dgat1)

Linked pathways:
Glycolysis via Dihydroxyacetone phosphate

Proteins:
Diacylglycerol O-acyltransferase 1 (Dgat1, Q9Z2A7); Glycerol-3-phosphate acyltransferase 1, mitochondrial (Gpam, Q61586); Phosphatidate phosphatase LPIN1 (Lpin1, Q91ZP3); 1-acyl-sn-glycerol-3-phosphate acyltransferase beta (Agpat2, Q8K3K7); Glycerol-3-phosphate dehydrogenase [NAD(+)], cytoplasmic (Gpd1, P13707)

Metabolites:
Coenzyme A; DG(i-20:0/i-16:0/0:0); Dihydroxyacetone phosphate; Glycerol 3-phosphate; Hydrogen Ion; Isoeicosanoyl-CoA; Isoheptadecanoyl-CoA; Isohexadecanoyl-CoA; LPA(i-20:0/0:0); NAD; NADH; PA(i-20:0/i-16:0); Phosphate; TG(i-20:0/i-16:0/i-17:0); Water